# Cytosolic phospholipase A2 epsilon (gene PLA2G4E, UniProt Q3MJ16, HMDBP07864, locus 15q15.1); also called Phospholipase A2 group IVE, cPLA2-epsilon (part 6 of 10)

Organism: Homo sapiens

## Associated metabolites
PC(20:4(6E,8Z,11Z,14Z)+=O(5)/18:2(9Z,12Z)); PC(20:4(6E,8Z,11Z,14Z)+=O(5)/18:3(6Z,9Z,12Z)); PC(20:4(6E,8Z,11Z,14Z)+=O(5)/18:3(9Z,12Z,15Z)); PC(20:4(6E,8Z,11Z,14Z)+=O(5)/18:4(6Z,9Z,12Z,15Z)); PC(20:4(6E,8Z,11Z,14Z)+=O(5)/20:0); PC(20:4(6E,8Z,11Z,14Z)+=O(5)/20:1(11Z)); PC(20:4(6E,8Z,11Z,14Z)+=O(5)/20:2(11Z,14Z)); PC(20:4(6E,8Z,11Z,14Z)+=O(5)/20:3(5Z,8Z,11Z)); PC(20:4(6E,8Z,11Z,14Z)+=O(5)/20:3(8Z,11Z,14Z)); PC(20:4(6E,8Z,11Z,14Z)+=O(5)/20:4(5Z,8Z,11Z,14Z)); PC(20:4(6E,8Z,11Z,14Z)+=O(5)/20:4(8Z,11Z,14Z,17Z)); PC(20:4(6E,8Z,11Z,14Z)+=O(5)/20:5(5Z,8Z,11Z,14Z,17Z)); PC(20:4(6E,8Z,11Z,14Z)+=O(5)/22:0); PC(20:4(6E,8Z,11Z,14Z)+=O(5)/22:1(13Z)); PC(20:4(6E,8Z,11Z,14Z)+=O(5)/22:2(13Z,16Z)); PC(20:4(6E,8Z,11Z,14Z)+=O(5)/22:3(10Z,13Z,16Z)); PC(20:4(6E,8Z,11Z,14Z)+=O(5)/22:4(7Z,10Z,13Z,16Z)); PC(20:4(6E,8Z,11Z,14Z)+=O(5)/22:5(4Z,7Z,10Z,13Z,16Z)); PC(20:4(6E,8Z,11Z,14Z)+=O(5)/22:5(7Z,10Z,13Z,16Z,19Z)); PC(20:4(6E,8Z,11Z,14Z)+=O(5)/22:6(4Z,7Z,10Z,13Z,16Z,19Z)); PC(20:4(6E,8Z,11Z,14Z)+=O(5)/24:0); PC(20:4(6E,8Z,11Z,14Z)+=O(5)/24:1(15Z)); PC(20:4(6E,8Z,11Z,14Z)+=O(5)/2:0); PC(20:4(6E,8Z,11Z,14Z)+=O(5)/DiMe(11,3)); PC(20:4(6E,8Z,11Z,14Z)+=O(5)/DiMe(11,5)); PC(20:4(6E,8Z,11Z,14Z)+=O(5)/DiMe(13,5)); PC(20:4(6E,8Z,11Z,14Z)+=O(5)/DiMe(9,3)); PC(20:4(6E,8Z,11Z,14Z)+=O(5)/DiMe(9,5)); PC(20:4(6E,8Z,11Z,14Z)+=O(5)/P-16:0); PC(20:4(6E,8Z,11Z,14Z)+=O(5)/P-18:0); PC(20:4(6E,8Z,11Z,14Z)+=O(5)/P-18:1(11Z)); PC(20:4(6E,8Z,11Z,14Z)+=O(5)/P-18:1(9Z)); PC(20:4(6E,8Z,11Z,14Z)-OH(5S)/14:0); PC(20:4(6E,8Z,11Z,14Z)-OH(5S)/14:1(9Z)); PC(20:4(6E,8Z,11Z,14Z)-OH(5S)/15:0); PC(20:4(6E,8Z,11Z,14Z)-OH(5S)/16:0); PC(20:4(6E,8Z,11Z,14Z)-OH(5S)/16:1(9Z)); PC(20:4(6E,8Z,11Z,14Z)-OH(5S)/17:0); PC(20:4(6E,8Z,11Z,14Z)-OH(5S)/18:0); PC(20:4(6E,8Z,11Z,14Z)-OH(5S)/18:1(11Z)); PC(20:4(6E,8Z,11Z,14Z)-OH(5S)/18:1(9Z)); PC(20:4(6E,8Z,11Z,14Z)-OH(5S)/18:2(9Z,12Z)); PC(20:4(6E,8Z,11Z,14Z)-OH(5S)/18:3(6Z,9Z,12Z)); PC(20:4(6E,8Z,11Z,14Z)-OH(5S)/18:3(9Z,12Z,15Z)); PC(20:4(6E,8Z,11Z,14Z)-OH(5S)/18:4(6Z,9Z,12Z,15Z)); PC(20:4(6E,8Z,11Z,14Z)-OH(5S)/20:0); PC(20:4(6E,8Z,11Z,14Z)-OH(5S)/20:1(11Z)); PC(20:4(6E,8Z,11Z,14Z)-OH(5S)/20:2(11Z,14Z)); PC(20:4(6E,8Z,11Z,14Z)-OH(5S)/20:3(5Z,8Z,11Z)); PC(20:4(6E,8Z,11Z,14Z)-OH(5S)/20:3(8Z,11Z,14Z)); PC(20:4(6E,8Z,11Z,14Z)-OH(5S)/20:4(5Z,8Z,11Z,14Z)); PC(20:4(6E,8Z,11Z,14Z)-OH(5S)/20:4(8Z,11Z,14Z,17Z)); PC(20:4(6E,8Z,11Z,14Z)-OH(5S)/20:5(5Z,8Z,11Z,14Z,17Z)); PC(20:4(6E,8Z,11Z,14Z)-OH(5S)/22:0); PC(20:4(6E,8Z,11Z,14Z)-OH(5S)/22:1(13Z)); PC(20:4(6E,8Z,11Z,14Z)-OH(5S)/22:2(13Z,16Z)); PC(20:4(6E,8Z,11Z,14Z)-OH(5S)/22:3(10Z,13Z,16Z)); PC(20:4(6E,8Z,11Z,14Z)-OH(5S)/22:4(7Z,10Z,13Z,16Z)); PC(20:4(6E,8Z,11Z,14Z)-OH(5S)/22:5(4Z,7Z,10Z,13Z,16Z)); PC(20:4(6E,8Z,11Z,14Z)-OH(5S)/22:5(7Z,10Z,13Z,16Z,19Z)); PC(20:4(6E,8Z,11Z,14Z)-OH(5S)/22:6(4Z,7Z,10Z,13Z,16Z,19Z)); PC(20:4(6E,8Z,11Z,14Z)-OH(5S)/24:0); PC(20:4(6E,8Z,11Z,14Z)-OH(5S)/24:1(15Z)); PC(20:4(6E,8Z,11Z,14Z)-OH(5S)/2:0); PC(20:4(6E,8Z,11Z,14Z)-OH(5S)/DiMe(11,3)); PC(20:4(6E,8Z,11Z,14Z)-OH(5S)/DiMe(11,5)); PC(20:4(6E,8Z,11Z,14Z)-OH(5S)/DiMe(13,5)); PC(20:4(6E,8Z,11Z,14Z)-OH(5S)/DiMe(9,3)); PC(20:4(6E,8Z,11Z,14Z)-OH(5S)/DiMe(9,5)); PC(20:4(6E,8Z,11Z,14Z)-OH(5S)/P-16:0); PC(20:4(6E,8Z,11Z,14Z)-OH(5S)/P-18:0); PC(20:4(6E,8Z,11Z,14Z)-OH(5S)/P-18:1(11Z)); PC(20:4(6E,8Z,11Z,14Z)-OH(5S)/P-18:1(9Z)); PC(20:4(6Z,8E,10E,14Z)-2OH(5S,12R)/14:0); PC(20:4(6Z,8E,10E,14Z)-2OH(5S,12R)/14:1(9Z)); PC(20:4(6Z,8E,10E,14Z)-2OH(5S,12R)/15:0); PC(20:4(6Z,8E,10E,14Z)-2OH(5S,12R)/16:0); PC(20:4(6Z,8E,10E,14Z)-2OH(5S,12R)/16:1(9Z)); PC(20:4(6Z,8E,10E,14Z)-2OH(5S,12R)/17:0); PC(20:4(6Z,8E,10E,14Z)-2OH(5S,12R)/18:0); PC(20:4(6Z,8E,10E,14Z)-2OH(5S,12R)/18:1(11Z)); PC(20:4(6Z,8E,10E,14Z)-2OH(5S,12R)/18:1(9Z)); PC(20:4(6Z,8E,10E,14Z)-2OH(5S,12R)/18:2(9Z,12Z)); PC(20:4(6Z,8E,10E,14Z)-2OH(5S,12R)/18:3(6Z,9Z,12Z)); PC(20:4(6Z,8E,10E,14Z)-2OH(5S,12R)/18:3(9Z,12Z,15Z)); PC(20:4(6Z,8E,10E,14Z)-2OH(5S,12R)/18:4(6Z,9Z,12Z,15Z)); PC(20:4(6Z,8E,10E,14Z)-2OH(5S,12R)/20:0); PC(20:4(6Z,8E,10E,14Z)-2OH(5S,12R)/20:1(11Z)); PC(20:4(6Z,8E,10E,14Z)-2OH(5S,12R)/20:2(11Z,14Z)); PC(20:4(6Z,8E,10E,14Z)-2OH(5S,12R)/20:3(5Z,8Z,11Z)); PC(20:4(6Z,8E,10E,14Z)-2OH(5S,12R)/20:3(8Z,11Z,14Z)); PC(20:4(6Z,8E,10E,14Z)-2OH(5S,12R)/20:4(5Z,8Z,11Z,14Z)); PC(20:4(6Z,8E,10E,14Z)-2OH(5S,12R)/20:4(8Z,11Z,14Z,17Z)); PC(20:4(6Z,8E,10E,14Z)-2OH(5S,12R)/20:5(5Z,8Z,11Z,14Z,17Z)); PC(20:4(6Z,8E,10E,14Z)-2OH(5S,12R)/22:0); PC(20:4(6Z,8E,10E,14Z)-2OH(5S,12R)/22:1(13Z)); PC(20:4(6Z,8E,10E,14Z)-2OH(5S,12R)/22:2(13Z,16Z)); PC(20:4(6Z,8E,10E,14Z)-2OH(5S,12R)/22:3(10Z,13Z,16Z)); PC(20:4(6Z,8E,10E,14Z)-2OH(5S,12R)/22:4(7Z,10Z,13Z,16Z)); PC(20:4(6Z,8E,10E,14Z)-2OH(5S,12R)/22:5(4Z,7Z,10Z,13Z,16Z)); PC(20:4(6Z,8E,10E,14Z)-2OH(5S,12R)/22:5(7Z,10Z,13Z,16Z,19Z)); PC(20:4(6Z,8E,10E,14Z)-2OH(5S,12R)/22:6(4Z,7Z,10Z,13Z,16Z,19Z)); PC(20:4(6Z,8E,10E,14Z)-2OH(5S,12R)/24:0); PC(20:4(6Z,8E,10E,14Z)-2OH(5S,12R)/24:1(15Z)); PC(20:4(6Z,8E,10E,14Z)-2OH(5S,12R)/2:0); PC(20:4(6Z,8E,10E,14Z)-2OH(5S,12R)/DiMe(11,3)); PC(20:4(6Z,8E,10E,14Z)-2OH(5S,12R)/DiMe(11,5)); PC(20:4(6Z,8E,10E,14Z)-2OH(5S,12R)/DiMe(13,5)); PC(20:4(6Z,8E,10E,14Z)-2OH(5S,12R)/DiMe(9,3)); PC(20:4(6Z,8E,10E,14Z)-2OH(5S,12R)/DiMe(9,5)); PC(20:4(6Z,8E,10E,14Z)-2OH(5S,12R)/P-16:0); PC(20:4(6Z,8E,10E,14Z)-2OH(5S,12R)/P-18:0); PC(20:4(6Z,8E,10E,14Z)-2OH(5S,12R)/P-18:1(11Z)); PC(20:4(6Z,8E,10E,14Z)-2OH(5S,12R)/P-18:1(9Z)); PC(20:4(7E,9E,11Z,13E)-3OH(5S,6R,15S)/14:0); PC(20:4(7E,9E,11Z,13E)-3OH(5S,6R,15S)/14:1(9Z)); PC(20:4(7E,9E,11Z,13E)-3OH(5S,6R,15S)/15:0); PC(20:4(7E,9E,11Z,13E)-3OH(5S,6R,15S)/16:0); PC(20:4(7E,9E,11Z,13E)-3OH(5S,6R,15S)/16:1(9Z)); PC(20:4(7E,9E,11Z,13E)-3OH(5S,6R,15S)/17:0); PC(20:4(7E,9E,11Z,13E)-3OH(5S,6R,15S)/18:0); PC(20:4(7E,9E,11Z,13E)-3OH(5S,6R,15S)/18:1(11Z)); PC(20:4(7E,9E,11Z,13E)-3OH(5S,6R,15S)/18:1(9Z)); PC(20:4(7E,9E,11Z,13E)-3OH(5S,6R,15S)/18:2(9Z,12Z)); PC(20:4(7E,9E,11Z,13E)-3OH(5S,6R,15S)/18:3(6Z,9Z,12Z)); PC(20:4(7E,9E,11Z,13E)-3OH(5S,6R,15S)/18:3(9Z,12Z,15Z)); PC(20:4(7E,9E,11Z,13E)-3OH(5S,6R,15S)/18:4(6Z,9Z,12Z,15Z)); PC(20:4(7E,9E,11Z,13E)-3OH(5S,6R,15S)/20:0); PC(20:4(7E,9E,11Z,13E)-3OH(5S,6R,15S)/20:1(11Z)); PC(20:4(7E,9E,11Z,13E)-3OH(5S,6R,15S)/20:2(11Z,14Z)); PC(20:4(7E,9E,11Z,13E)-3OH(5S,6R,15S)/20:3(5Z,8Z,11Z)); PC(20:4(7E,9E,11Z,13E)-3OH(5S,6R,15S)/20:3(8Z,11Z,14Z)); PC(20:4(7E,9E,11Z,13E)-3OH(5S,6R,15S)/20:4(5Z,8Z,11Z,14Z)); PC(20:4(7E,9E,11Z,13E)-3OH(5S,6R,15S)/20:4(8Z,11Z,14Z,17Z)); PC(20:4(7E,9E,11Z,13E)-3OH(5S,6R,15S)/20:5(5Z,8Z,11Z,14Z,17Z)); PC(20:4(7E,9E,11Z,13E)-3OH(5S,6R,15S)/22:0); PC(20:4(7E,9E,11Z,13E)-3OH(5S,6R,15S)/22:1(13Z)); PC(20:4(7E,9E,11Z,13E)-3OH(5S,6R,15S)/22:2(13Z,16Z)); PC(20:4(7E,9E,11Z,13E)-3OH(5S,6R,15S)/22:3(10Z,13Z,16Z)); PC(20:4(7E,9E,11Z,13E)-3OH(5S,6R,15S)/22:4(7Z,10Z,13Z,16Z)); PC(20:4(7E,9E,11Z,13E)-3OH(5S,6R,15S)/22:5(4Z,7Z,10Z,13Z,16Z)); PC(20:4(7E,9E,11Z,13E)-3OH(5S,6R,15S)/22:5(7Z,10Z,13Z,16Z,19Z)); PC(20:4(7E,9E,11Z,13E)-3OH(5S,6R,15S)/22:6(4Z,7Z,10Z,13Z,16Z,19Z)); PC(20:4(7E,9E,11Z,13E)-3OH(5S,6R,15S)/24:0); PC(20:4(7E,9E,11Z,13E)-3OH(5S,6R,15S)/24:1(15Z)); PC(20:4(7E,9E,11Z,13E)-3OH(5S,6R,15S)/2:0); PC(20:4(7E,9E,11Z,13E)-3OH(5S,6R,15S)/DiMe(11,3)); PC(20:4(7E,9E,11Z,13E)-3OH(5S,6R,15S)/DiMe(11,5)); PC(20:4(7E,9E,11Z,13E)-3OH(5S,6R,15S)/DiMe(13,5)); PC(20:4(7E,9E,11Z,13E)-3OH(5S,6R,15S)/DiMe(9,3)); PC(20:4(7E,9E,11Z,13E)-3OH(5S,6R,15S)/DiMe(9,5)); PC(20:4(7E,9E,11Z,13E)-3OH(5S,6R,15S)/P-16:0); PC(20:4(7E,9E,11Z,13E)-3OH(5S,6R,15S)/P-18:0); PC(20:4(7E,9E,11Z,13E)-3OH(5S,6R,15S)/P-18:1(11Z)); PC(20:4(7E,9E,11Z,13E)-3OH(5S,6R,15S)/P-18:1(9Z)); PC(20:4(8Z,11Z,14Z,17Z)-2OH(5S,6R)/14:0); PC(20:4(8Z,11Z,14Z,17Z)-2OH(5S,6R)/14:1(9Z)); PC(20:4(8Z,11Z,14Z,17Z)-2OH(5S,6R)/15:0); PC(20:4(8Z,11Z,14Z,17Z)-2OH(5S,6R)/16:0); PC(20:4(8Z,11Z,14Z,17Z)-2OH(5S,6R)/16:1(9Z)); PC(20:4(8Z,11Z,14Z,17Z)-2OH(5S,6R)/17:0); PC(20:4(8Z,11Z,14Z,17Z)-2OH(5S,6R)/18:0); PC(20:4(8Z,11Z,14Z,17Z)-2OH(5S,6R)/18:1(11Z)); PC(20:4(8Z,11Z,14Z,17Z)-2OH(5S,6R)/18:1(9Z)); PC(20:4(8Z,11Z,14Z,17Z)-2OH(5S,6R)/18:2(9Z,12Z)); PC(20:4(8Z,11Z,14Z,17Z)-2OH(5S,6R)/18:3(6Z,9Z,12Z)); PC(20:4(8Z,11Z,14Z,17Z)-2OH(5S,6R)/18:3(9Z,12Z,15Z)); PC(20:4(8Z,11Z,14Z,17Z)-2OH(5S,6R)/18:4(6Z,9Z,12Z,15Z)); PC(20:4(8Z,11Z,14Z,17Z)-2OH(5S,6R)/20:0); PC(20:4(8Z,11Z,14Z,17Z)-2OH(5S,6R)/20:1(11Z)); PC(20:4(8Z,11Z,14Z,17Z)-2OH(5S,6R)/20:2(11Z,14Z)); PC(20:4(8Z,11Z,14Z,17Z)-2OH(5S,6R)/20:3(5Z,8Z,11Z)); PC(20:4(8Z,11Z,14Z,17Z)-2OH(5S,6R)/20:3(8Z,11Z,14Z)); PC(20:4(8Z,11Z,14Z,17Z)-2OH(5S,6R)/20:4(5Z,8Z,11Z,14Z)); PC(20:4(8Z,11Z,14Z,17Z)-2OH(5S,6R)/20:4(8Z,11Z,14Z,17Z)); PC(20:4(8Z,11Z,14Z,17Z)-2OH(5S,6R)/20:5(5Z,8Z,11Z,14Z,17Z)); PC(20:4(8Z,11Z,14Z,17Z)-2OH(5S,6R)/22:0); PC(20:4(8Z,11Z,14Z,17Z)-2OH(5S,6R)/22:1(13Z)); PC(20:4(8Z,11Z,14Z,17Z)-2OH(5S,6R)/22:2(13Z,16Z)); PC(20:4(8Z,11Z,14Z,17Z)-2OH(5S,6R)/22:3(10Z,13Z,16Z)); PC(20:4(8Z,11Z,14Z,17Z)-2OH(5S,6R)/22:4(7Z,10Z,13Z,16Z)); PC(20:4(8Z,11Z,14Z,17Z)-2OH(5S,6R)/22:5(4Z,7Z,10Z,13Z,16Z)); PC(20:4(8Z,11Z,14Z,17Z)-2OH(5S,6R)/22:5(7Z,10Z,13Z,16Z,19Z)); PC(20:4(8Z,11Z,14Z,17Z)-2OH(5S,6R)/22:6(4Z,7Z,10Z,13Z,16Z,19Z)); PC(20:4(8Z,11Z,14Z,17Z)-2OH(5S,6R)/24:0); PC(20:4(8Z,11Z,14Z,17Z)-2OH(5S,6R)/24:1(15Z)); PC(20:4(8Z,11Z,14Z,17Z)-2OH(5S,6R)/2:0); PC(20:4(8Z,11Z,14Z,17Z)-2OH(5S,6R)/DiMe(11,3)); PC(20:4(8Z,11Z,14Z,17Z)-2OH(5S,6R)/DiMe(11,5)); PC(20:4(8Z,11Z,14Z,17Z)-2OH(5S,6R)/DiMe(13,5)); PC(20:4(8Z,11Z,14Z,17Z)-2OH(5S,6R)/DiMe(9,3)); PC(20:4(8Z,11Z,14Z,17Z)-2OH(5S,6R)/DiMe(9,5)); PC(20:4(8Z,11Z,14Z,17Z)-2OH(5S,6R)/P-16:0); PC(20:4(8Z,11Z,14Z,17Z)-2OH(5S,6R)/P-18:0); PC(20:4(8Z,11Z,14Z,17Z)-2OH(5S,6R)/P-18:1(11Z)); PC(20:4(8Z,11Z,14Z,17Z)-2OH(5S,6R)/P-18:1(9Z)); PC(20:4(8Z,11Z,14Z,17Z)/18:1(12Z)-2OH(9,10)); PC(20:4(8Z,11Z,14Z,17Z)/18:1(12Z)-O(9S,10R)); PC(20:4(8Z,11Z,14Z,17Z)/18:1(9Z)-O(12,13)); PC(20:4(8Z,11Z,14Z,17Z)/18:2(10E,12Z)+=O(9)); PC(20:4(8Z,11Z,14Z,17Z)/18:2(9Z,11E)+=O(13)); PC(20:4(8Z,11Z,14Z,17Z)/18:3(10,12,15)-OH(9)); PC(20:4(8Z,11Z,14Z,17Z)/18:3(9,11,15)-OH(13)); PC(20:4(8Z,11Z,14Z,17Z)/20:3(5Z,11Z,14Z)-O(8,9)); PC(20:4(8Z,11Z,14Z,17Z)/20:3(5Z,8Z,11Z)-O(14R,15S)); PC(20:4(8Z,11Z,14Z,17Z)/20:3(5Z,8Z,14Z)-O(11S,12R)); PC(20:4(8Z,11Z,14Z,17Z)/20:3(6,8,11)-OH(5)); PC(20:4(8Z,11Z,14Z,17Z)/20:3(8Z,11Z,14Z)-2OH(5,6)); PC(20:4(8Z,11Z,14Z,17Z)/20:3(8Z,11Z,14Z)-O(5,6)); PC(20:4(8Z,11Z,14Z,17Z)/20:4(5E,8Z,12Z,14Z)-OH(11R)); PC(20:4(8Z,11Z,14Z,17Z)/20:4(5Z,7E,11Z,14Z)-OH(9)); PC(20:4(8Z,11Z,14Z,17Z)/20:4(5Z,8Z,10E,14Z)-OH(12S)); PC(20:4(8Z,11Z,14Z,17Z)/20:4(5Z,8Z,11Z,13E)+=O(15)); PC(20:4(8Z,11Z,14Z,17Z)/20:4(5Z,8Z,11Z,13E)-OH(15S)); PC(20:4(8Z,11Z,14Z,17Z)/20:4(5Z,8Z,11Z,14Z)-OH(16R)); PC(20:4(8Z,11Z,14Z,17Z)/20:4(5Z,8Z,11Z,14Z)-OH(17)); PC(20:4(8Z,11Z,14Z,17Z)/20:4(5Z,8Z,11Z,14Z)-OH(18R)); PC(20:4(8Z,11Z,14Z,17Z)/20:4(5Z,8Z,11Z,14Z)-OH(19S)); PC(20:4(8Z,11Z,14Z,17Z)/20:4(5Z,8Z,11Z,14Z)-OH(20)); PC(20:4(8Z,11Z,14Z,17Z)/20:4(6E,8Z,11Z,13E)-2OH(5S,15S)); PC(20:4(8Z,11Z,14Z,17Z)/20:4(6E,8Z,11Z,14Z)+=O(5)); PC(20:4(8Z,11Z,14Z,17Z)/20:4(6E,8Z,11Z,14Z)-OH(5S)); PC(20:4(8Z,11Z,14Z,17Z)/20:4(6Z,8E,10E,14Z)-2OH(5S,12R)); PC(20:4(8Z,11Z,14Z,17Z)/20:4(7E,9E,11Z,13E)-3OH(5S,6R,15S)); PC(20:4(8Z,11Z,14Z,17Z)/20:4(8Z,11Z,14Z,17Z)-2OH(5S,6R)); PC(20:4(8Z,11Z,14Z,17Z)/20:5(5Z,8Z,10E,14Z,17Z)-OH(12)); PC(20:4(8Z,11Z,14Z,17Z)/20:5(5Z,8Z,11Z,14Z,16E)-OH(18)); PC(20:4(8Z,11Z,14Z,17Z)/20:5(5Z,8Z,11Z,14Z,16E)-OH(18R)); PC(20:4(8Z,11Z,14Z,17Z)/20:5(6E,8Z,11Z,14Z,17Z)-OH(5)); PC(20:4(8Z,11Z,14Z,17Z)/20:5(7Z,9Z,11E,13E,17Z)-3OH(5,6,15)); PC(20:4(8Z,11Z,14Z,17Z)/22:5(4Z,7Z,10Z,13Z,19Z)-O(16,17)); PC(20:4(8Z,11Z,14Z,17Z)/22:6(4Z,7Z,10Z,12E,16Z,19Z)-OH(14)); PC(20:4(8Z,11Z,14Z,17Z)/22:6(4Z,7Z,10Z,13E,15E,19Z)-OH(17)); PC(20:4(8Z,11Z,14Z,17Z)/22:6(4Z,7Z,11E,13Z,15E,19Z)-2OH(10S,17)); PC(20:4(8Z,11Z,14Z,17Z)/22:6(4Z,8Z,10Z,13Z,16Z,19Z)-OH(7)); PC(20:4(8Z,11Z,14Z,17Z)/22:6(5Z,7Z,10Z,13Z,16Z,19Z)-OH(4)); PC(20:4(8Z,11Z,14Z,17Z)/22:6(5Z,8E,10Z,13Z,15E,19Z)-2OH(7S, 17S)); PC(20:4(8Z,11Z,14Z,17Z)/5-iso PGF2VI); PC(20:4(8Z,11Z,14Z,17Z)/6 keto-PGF1alpha); PC(20:4(8Z,11Z,14Z,17Z)/LTE4); PC(20:4(8Z,11Z,14Z,17Z)/PGD1); PC(20:4(8Z,11Z,14Z,17Z)/PGD2); PC(20:4(8Z,11Z,14Z,17Z)/PGE1); PC(20:4(8Z,11Z,14Z,17Z)/PGE2); PC(20:4(8Z,11Z,14Z,17Z)/PGF1alpha); PC(20:4(8Z,11Z,14Z,17Z)/PGF2alpha); PC(20:4(8Z,11Z,14Z,17Z)/PGJ2); PC(20:4(8Z,11Z,14Z,17Z)/TXB2); PC(20:5(5Z,8Z,10E,14Z,17Z)-OH(12)/14:0); PC(20:5(5Z,8Z,10E,14Z,17Z)-OH(12)/14:1(9Z)); PC(20:5(5Z,8Z,10E,14Z,17Z)-OH(12)/15:0); PC(20:5(5Z,8Z,10E,14Z,17Z)-OH(12)/16:0); PC(20:5(5Z,8Z,10E,14Z,17Z)-OH(12)/16:1(9Z)); PC(20:5(5Z,8Z,10E,14Z,17Z)-OH(12)/17:0); PC(20:5(5Z,8Z,10E,14Z,17Z)-OH(12)/18:0); PC(20:5(5Z,8Z,10E,14Z,17Z)-OH(12)/18:1(11Z)); PC(20:5(5Z,8Z,10E,14Z,17Z)-OH(12)/18:1(9Z)); PC(20:5(5Z,8Z,10E,14Z,17Z)-OH(12)/18:2(9Z,12Z)); PC(20:5(5Z,8Z,10E,14Z,17Z)-OH(12)/18:3(6Z,9Z,12Z)); PC(20:5(5Z,8Z,10E,14Z,17Z)-OH(12)/18:3(9Z,12Z,15Z)); PC(20:5(5Z,8Z,10E,14Z,17Z)-OH(12)/18:4(6Z,9Z,12Z,15Z)); PC(20:5(5Z,8Z,10E,14Z,17Z)-OH(12)/20:0); PC(20:5(5Z,8Z,10E,14Z,17Z)-OH(12)/20:1(11Z)); PC(20:5(5Z,8Z,10E,14Z,17Z)-OH(12)/20:2(11Z,14Z)); PC(20:5(5Z,8Z,10E,14Z,17Z)-OH(12)/20:3(5Z,8Z,11Z)); PC(20:5(5Z,8Z,10E,14Z,17Z)-OH(12)/20:3(8Z,11Z,14Z)); PC(20:5(5Z,8Z,10E,14Z,17Z)-OH(12)/20:4(5Z,8Z,11Z,14Z)); PC(20:5(5Z,8Z,10E,14Z,17Z)-OH(12)/20:4(8Z,11Z,14Z,17Z)); PC(20:5(5Z,8Z,10E,14Z,17Z)-OH(12)/20:5(5Z,8Z,11Z,14Z,17Z)); PC(20:5(5Z,8Z,10E,14Z,17Z)-OH(12)/22:0); PC(20:5(5Z,8Z,10E,14Z,17Z)-OH(12)/22:1(13Z)); PC(20:5(5Z,8Z,10E,14Z,17Z)-OH(12)/22:2(13Z,16Z)); PC(20:5(5Z,8Z,10E,14Z,17Z)-OH(12)/22:3(10Z,13Z,16Z)); PC(20:5(5Z,8Z,10E,14Z,17Z)-OH(12)/22:4(7Z,10Z,13Z,16Z)); PC(20:5(5Z,8Z,10E,14Z,17Z)-OH(12)/22:5(4Z,7Z,10Z,13Z,16Z)); PC(20:5(5Z,8Z,10E,14Z,17Z)-OH(12)/22:5(7Z,10Z,13Z,16Z,19Z)); PC(20:5(5Z,8Z,10E,14Z,17Z)-OH(12)/22:6(4Z,7Z,10Z,13Z,16Z,19Z)); PC(20:5(5Z,8Z,10E,14Z,17Z)-OH(12)/24:0); PC(20:5(5Z,8Z,10E,14Z,17Z)-OH(12)/24:1(15Z)); PC(20:5(5Z,8Z,10E,14Z,17Z)-OH(12)/2:0); PC(20:5(5Z,8Z,10E,14Z,17Z)-OH(12)/DiMe(11,3)); PC(20:5(5Z,8Z,10E,14Z,17Z)-OH(12)/DiMe(11,5)); PC(20:5(5Z,8Z,10E,14Z,17Z)-OH(12)/DiMe(13,5)); PC(20:5(5Z,8Z,10E,14Z,17Z)-OH(12)/DiMe(9,3)); PC(20:5(5Z,8Z,10E,14Z,17Z)-OH(12)/DiMe(9,5)); PC(20:5(5Z,8Z,10E,14Z,17Z)-OH(12)/P-16:0); PC(20:5(5Z,8Z,10E,14Z,17Z)-OH(12)/P-18:0); PC(20:5(5Z,8Z,10E,14Z,17Z)-OH(12)/P-18:1(11Z)); PC(20:5(5Z,8Z,10E,14Z,17Z)-OH(12)/P-18:1(9Z)); PC(20:5(5Z,8Z,11Z,14Z,16E)-OH(18)/14:0); PC(20:5(5Z,8Z,11Z,14Z,16E)-OH(18)/14:1(9Z)); PC(20:5(5Z,8Z,11Z,14Z,16E)-OH(18)/15:0); PC(20:5(5Z,8Z,11Z,14Z,16E)-OH(18)/16:0); PC(20:5(5Z,8Z,11Z,14Z,16E)-OH(18)/16:1(9Z)); PC(20:5(5Z,8Z,11Z,14Z,16E)-OH(18)/17:0); PC(20:5(5Z,8Z,11Z,14Z,16E)-OH(18)/18:0); PC(20:5(5Z,8Z,11Z,14Z,16E)-OH(18)/18:1(11Z)); PC(20:5(5Z,8Z,11Z,14Z,16E)-OH(18)/18:1(9Z)); PC(20:5(5Z,8Z,11Z,14Z,16E)-OH(18)/18:2(9Z,12Z)); PC(20:5(5Z,8Z,11Z,14Z,16E)-OH(18)/18:3(6Z,9Z,12Z)); PC(20:5(5Z,8Z,11Z,14Z,16E)-OH(18)/18:3(9Z,12Z,15Z)); PC(20:5(5Z,8Z,11Z,14Z,16E)-OH(18)/18:4(6Z,9Z,12Z,15Z)); PC(20:5(5Z,8Z,11Z,14Z,16E)-OH(18)/20:0); PC(20:5(5Z,8Z,11Z,14Z,16E)-OH(18)/20:1(11Z)); PC(20:5(5Z,8Z,11Z,14Z,16E)-OH(18)/20:2(11Z,14Z)); PC(20:5(5Z,8Z,11Z,14Z,16E)-OH(18)/20:3(5Z,8Z,11Z)); PC(20:5(5Z,8Z,11Z,14Z,16E)-OH(18)/20:3(8Z,11Z,14Z)); PC(20:5(5Z,8Z,11Z,14Z,16E)-OH(18)/20:4(5Z,8Z,11Z,14Z)); PC(20:5(5Z,8Z,11Z,14Z,16E)-OH(18)/20:4(8Z,11Z,14Z,17Z)); PC(20:5(5Z,8Z,11Z,14Z,16E)-OH(18)/20:5(5Z,8Z,11Z,14Z,17Z)); PC(20:5(5Z,8Z,11Z,14Z,16E)-OH(18)/22:0); PC(20:5(5Z,8Z,11Z,14Z,16E)-OH(18)/22:1(13Z)); PC(20:5(5Z,8Z,11Z,14Z,16E)-OH(18)/22:2(13Z,16Z)); PC(20:5(5Z,8Z,11Z,14Z,16E)-OH(18)/22:3(10Z,13Z,16Z)); PC(20:5(5Z,8Z,11Z,14Z,16E)-OH(18)/22:4(7Z,10Z,13Z,16Z)); PC(20:5(5Z,8Z,11Z,14Z,16E)-OH(18)/22:5(4Z,7Z,10Z,13Z,16Z)); PC(20:5(5Z,8Z,11Z,14Z,16E)-OH(18)/22:5(7Z,10Z,13Z,16Z,19Z)); PC(20:5(5Z,8Z,11Z,14Z,16E)-OH(18)/22:6(4Z,7Z,10Z,13Z,16Z,19Z)); PC(20:5(5Z,8Z,11Z,14Z,16E)-OH(18)/24:0); PC(20:5(5Z,8Z,11Z,14Z,16E)-OH(18)/24:1(15Z)); PC(20:5(5Z,8Z,11Z,14Z,16E)-OH(18)/2:0); PC(20:5(5Z,8Z,11Z,14Z,16E)-OH(18)/DiMe(11,3)); PC(20:5(5Z,8Z,11Z,14Z,16E)-OH(18)/DiMe(11,5)); PC(20:5(5Z,8Z,11Z,14Z,16E)-OH(18)/DiMe(13,5)); PC(20:5(5Z,8Z,11Z,14Z,16E)-OH(18)/DiMe(9,3)); PC(20:5(5Z,8Z,11Z,14Z,16E)-OH(18)/DiMe(9,5)); PC(20:5(5Z,8Z,11Z,14Z,16E)-OH(18)/P-16:0); PC(20:5(5Z,8Z,11Z,14Z,16E)-OH(18)/P-18:0); PC(20:5(5Z,8Z,11Z,14Z,16E)-OH(18)/P-18:1(11Z)); PC(20:5(5Z,8Z,11Z,14Z,16E)-OH(18)/P-18:1(9Z)); PC(20:5(5Z,8Z,11Z,14Z,16E)-OH(18R)/14:0); PC(20:5(5Z,8Z,11Z,14Z,16E)-OH(18R)/14:1(9Z)); PC(20:5(5Z,8Z,11Z,14Z,16E)-OH(18R)/15:0); PC(20:5(5Z,8Z,11Z,14Z,16E)-OH(18R)/16:0); PC(20:5(5Z,8Z,11Z,14Z,16E)-OH(18R)/16:1(9Z)); PC(20:5(5Z,8Z,11Z,14Z,16E)-OH(18R)/17:0); PC(20:5(5Z,8Z,11Z,14Z,16E)-OH(18R)/18:0); PC(20:5(5Z,8Z,11Z,14Z,16E)-OH(18R)/18:1(11Z)); PC(20:5(5Z,8Z,11Z,14Z,16E)-OH(18R)/18:1(9Z)); PC(20:5(5Z,8Z,11Z,14Z,16E)-OH(18R)/18:2(9Z,12Z)); PC(20:5(5Z,8Z,11Z,14Z,16E)-OH(18R)/18:3(6Z,9Z,12Z)); PC(20:5(5Z,8Z,11Z,14Z,16E)-OH(18R)/18:3(9Z,12Z,15Z)); PC(20:5(5Z,8Z,11Z,14Z,16E)-OH(18R)/18:4(6Z,9Z,12Z,15Z)); PC(20:5(5Z,8Z,11Z,14Z,16E)-OH(18R)/20:0); PC(20:5(5Z,8Z,11Z,14Z,16E)-OH(18R)/20:1(11Z)); PC(20:5(5Z,8Z,11Z,14Z,16E)-OH(18R)/20:2(11Z,14Z)); PC(20:5(5Z,8Z,11Z,14Z,16E)-OH(18R)/20:3(5Z,8Z,11Z)); PC(20:5(5Z,8Z,11Z,14Z,16E)-OH(18R)/20:3(8Z,11Z,14Z)); PC(20:5(5Z,8Z,11Z,14Z,16E)-OH(18R)/20:4(5Z,8Z,11Z,14Z)); PC(20:5(5Z,8Z,11Z,14Z,16E)-OH(18R)/20:4(8Z,11Z,14Z,17Z)); PC(20:5(5Z,8Z,11Z,14Z,16E)-OH(18R)/20:5(5Z,8Z,11Z,14Z,17Z)); PC(20:5(5Z,8Z,11Z,14Z,16E)-OH(18R)/22:0); PC(20:5(5Z,8Z,11Z,14Z,16E)-OH(18R)/22:1(13Z)); PC(20:5(5Z,8Z,11Z,14Z,16E)-OH(18R)/22:2(13Z,16Z)); PC(20:5(5Z,8Z,11Z,14Z,16E)-OH(18R)/22:3(10Z,13Z,16Z)); PC(20:5(5Z,8Z,11Z,14Z,16E)-OH(18R)/22:4(7Z,10Z,13Z,16Z)); PC(20:5(5Z,8Z,11Z,14Z,16E)-OH(18R)/22:5(4Z,7Z,10Z,13Z,16Z)); PC(20:5(5Z,8Z,11Z,14Z,16E)-OH(18R)/22:5(7Z,10Z,13Z,16Z,19Z)); PC(20:5(5Z,8Z,11Z,14Z,16E)-OH(18R)/22:6(4Z,7Z,10Z,13Z,16Z,19Z)); PC(20:5(5Z,8Z,11Z,14Z,16E)-OH(18R)/24:0); PC(20:5(5Z,8Z,11Z,14Z,16E)-OH(18R)/24:1(15Z)); PC(20:5(5Z,8Z,11Z,14Z,16E)-OH(18R)/2:0); PC(20:5(5Z,8Z,11Z,14Z,16E)-OH(18R)/DiMe(11,3)); PC(20:5(5Z,8Z,11Z,14Z,16E)-OH(18R)/DiMe(11,5)); PC(20:5(5Z,8Z,11Z,14Z,16E)-OH(18R)/DiMe(13,5)); PC(20:5(5Z,8Z,11Z,14Z,16E)-OH(18R)/DiMe(9,3)); PC(20:5(5Z,8Z,11Z,14Z,16E)-OH(18R)/DiMe(9,5)); PC(20:5(5Z,8Z,11Z,14Z,16E)-OH(18R)/P-16:0); PC(20:5(5Z,8Z,11Z,14Z,16E)-OH(18R)/P-18:0); PC(20:5(5Z,8Z,11Z,14Z,16E)-OH(18R)/P-18:1(11Z)); PC(20:5(5Z,8Z,11Z,14Z,16E)-OH(18R)/P-18:1(9Z)); PC(20:5(5Z,8Z,11Z,14Z,17Z)/18:1(12Z)-2OH(9,10)); PC(20:5(5Z,8Z,11Z,14Z,17Z)/18:1(12Z)-O(9S,10R)); PC(20:5(5Z,8Z,11Z,14Z,17Z)/18:1(9Z)-O(12,13)); PC(20:5(5Z,8Z,11Z,14Z,17Z)/18:2(10E,12Z)+=O(9)); PC(20:5(5Z,8Z,11Z,14Z,17Z)/18:2(9Z,11E)+=O(13)); PC(20:5(5Z,8Z,11Z,14Z,17Z)/18:3(10,12,15)-OH(9)); PC(20:5(5Z,8Z,11Z,14Z,17Z)/18:3(9,11,15)-OH(13)); PC(20:5(5Z,8Z,11Z,14Z,17Z)/20:3(5Z,11Z,14Z)-O(8,9)); PC(20:5(5Z,8Z,11Z,14Z,17Z)/20:3(5Z,8Z,11Z)-O(14R,15S)); PC(20:5(5Z,8Z,11Z,14Z,17Z)/20:3(5Z,8Z,14Z)-O(11S,12R)); PC(20:5(5Z,8Z,11Z,14Z,17Z)/20:3(6,8,11)-OH(5)); PC(20:5(5Z,8Z,11Z,14Z,17Z)/20:3(8Z,11Z,14Z)-2OH(5,6)); PC(20:5(5Z,8Z,11Z,14Z,17Z)/20:3(8Z,11Z,14Z)-O(5,6)); PC(20:5(5Z,8Z,11Z,14Z,17Z)/20:4(5E,8Z,12Z,14Z)-OH(11R)); PC(20:5(5Z,8Z,11Z,14Z,17Z)/20:4(5Z,7E,11Z,14Z)-OH(9)); PC(20:5(5Z,8Z,11Z,14Z,17Z)/20:4(5Z,8Z,10E,14Z)-OH(12S)); PC(20:5(5Z,8Z,11Z,14Z,17Z)/20:4(5Z,8Z,11Z,13E)+=O(15)); PC(20:5(5Z,8Z,11Z,14Z,17Z)/20:4(5Z,8Z,11Z,13E)-OH(15S)); PC(20:5(5Z,8Z,11Z,14Z,17Z)/20:4(5Z,8Z,11Z,14Z)-OH(16R)); PC(20:5(5Z,8Z,11Z,14Z,17Z)/20:4(5Z,8Z,11Z,14Z)-OH(17)); PC(20:5(5Z,8Z,11Z,14Z,17Z)/20:4(5Z,8Z,11Z,14Z)-OH(18R)); PC(20:5(5Z,8Z,11Z,14Z,17Z)/20:4(5Z,8Z,11Z,14Z)-OH(19S)); PC(20:5(5Z,8Z,11Z,14Z,17Z)/20:4(5Z,8Z,11Z,14Z)-OH(20)); PC(20:5(5Z,8Z,11Z,14Z,17Z)/20:4(6E,8Z,11Z,13E)-2OH(5S,15S)); PC(20:5(5Z,8Z,11Z,14Z,17Z)/20:4(6E,8Z,11Z,14Z)+=O(5)); PC(20:5(5Z,8Z,11Z,14Z,17Z)/20:4(6E,8Z,11Z,14Z)-OH(5S)); PC(20:5(5Z,8Z,11Z,14Z,17Z)/20:4(6Z,8E,10E,14Z)-2OH(5S,12R)); PC(20:5(5Z,8Z,11Z,14Z,17Z)/20:4(7E,9E,11Z,13E)-3OH(5S,6R,15S)); PC(20:5(5Z,8Z,11Z,14Z,17Z)/20:4(8Z,11Z,14Z,17Z)-2OH(5S,6R)); PC(20:5(5Z,8Z,11Z,14Z,17Z)/20:5(5Z,8Z,10E,14Z,17Z)-OH(12)); PC(20:5(5Z,8Z,11Z,14Z,17Z)/20:5(5Z,8Z,11Z,14Z,16E)-OH(18)); PC(20:5(5Z,8Z,11Z,14Z,17Z)/20:5(5Z,8Z,11Z,14Z,16E)-OH(18R)); PC(20:5(5Z,8Z,11Z,14Z,17Z)/20:5(6E,8Z,11Z,14Z,17Z)-OH(5)); PC(20:5(5Z,8Z,11Z,14Z,17Z)/20:5(7Z,9Z,11E,13E,17Z)-3OH(5,6,15)); PC(20:5(5Z,8Z,11Z,14Z,17Z)/22:5(4Z,7Z,10Z,13Z,19Z)-O(16,17)); PC(20:5(5Z,8Z,11Z,14Z,17Z)/22:6(4Z,7Z,10Z,12E,16Z,19Z)-OH(14)); PC(20:5(5Z,8Z,11Z,14Z,17Z)/22:6(4Z,7Z,10Z,13E,15E,19Z)-OH(17)); PC(20:5(5Z,8Z,11Z,14Z,17Z)/22:6(4Z,7Z,11E,13Z,15E,19Z)-2OH(10S,17)); PC(20:5(5Z,8Z,11Z,14Z,17Z)/22:6(4Z,8Z,10Z,13Z,16Z,19Z)-OH(7)); PC(20:5(5Z,8Z,11Z,14Z,17Z)/22:6(5Z,7Z,10Z,13Z,16Z,19Z)-OH(4)); PC(20:5(5Z,8Z,11Z,14Z,17Z)/22:6(5Z,8E,10Z,13Z,15E,19Z)-2OH(7S, 17S)); PC(20:5(5Z,8Z,11Z,14Z,17Z)/5-iso PGF2VI); PC(20:5(5Z,8Z,11Z,14Z,17Z)/6 keto-PGF1alpha); PC(20:5(5Z,8Z,11Z,14Z,17Z)/LTE4); PC(20:5(5Z,8Z,11Z,14Z,17Z)/PGD1); PC(20:5(5Z,8Z,11Z,14Z,17Z)/PGD2); PC(20:5(5Z,8Z,11Z,14Z,17Z)/PGE1); PC(20:5(5Z,8Z,11Z,14Z,17Z)/PGE2); PC(20:5(5Z,8Z,11Z,14Z,17Z)/PGF1alpha); PC(20:5(5Z,8Z,11Z,14Z,17Z)/PGF2alpha); PC(20:5(5Z,8Z,11Z,14Z,17Z)/PGJ2); PC(20:5(5Z,8Z,11Z,14Z,17Z)/TXB2); PC(20:5(6E,8Z,11Z,14Z,17Z)-OH(5)/14:0); PC(20:5(6E,8Z,11Z,14Z,17Z)-OH(5)/14:1(9Z)); PC(20:5(6E,8Z,11Z,14Z,17Z)-OH(5)/15:0); PC(20:5(6E,8Z,11Z,14Z,17Z)-OH(5)/16:0); PC(20:5(6E,8Z,11Z,14Z,17Z)-OH(5)/16:1(9Z)); PC(20:5(6E,8Z,11Z,14Z,17Z)-OH(5)/17:0); PC(20:5(6E,8Z,11Z,14Z,17Z)-OH(5)/18:0); PC(20:5(6E,8Z,11Z,14Z,17Z)-OH(5)/18:1(11Z)); PC(20:5(6E,8Z,11Z,14Z,17Z)-OH(5)/18:1(9Z)); PC(20:5(6E,8Z,11Z,14Z,17Z)-OH(5)/18:2(9Z,12Z)); PC(20:5(6E,8Z,11Z,14Z,17Z)-OH(5)/18:3(6Z,9Z,12Z)); PC(20:5(6E,8Z,11Z,14Z,17Z)-OH(5)/18:3(9Z,12Z,15Z)); PC(20:5(6E,8Z,11Z,14Z,17Z)-OH(5)/18:4(6Z,9Z,12Z,15Z)); PC(20:5(6E,8Z,11Z,14Z,17Z)-OH(5)/20:0); PC(20:5(6E,8Z,11Z,14Z,17Z)-OH(5)/20:1(11Z)); PC(20:5(6E,8Z,11Z,14Z,17Z)-OH(5)/20:2(11Z,14Z)); PC(20:5(6E,8Z,11Z,14Z,17Z)-OH(5)/20:3(5Z,8Z,11Z)); PC(20:5(6E,8Z,11Z,14Z,17Z)-OH(5)/20:3(8Z,11Z,14Z)); PC(20:5(6E,8Z,11Z,14Z,17Z)-OH(5)/20:4(5Z,8Z,11Z,14Z)); PC(20:5(6E,8Z,11Z,14Z,17Z)-OH(5)/20:4(8Z,11Z,14Z,17Z)); PC(20:5(6E,8Z,11Z,14Z,17Z)-OH(5)/20:5(5Z,8Z,11Z,14Z,17Z)); PC(20:5(6E,8Z,11Z,14Z,17Z)-OH(5)/22:0); PC(20:5(6E,8Z,11Z,14Z,17Z)-OH(5)/22:1(13Z)); PC(20:5(6E,8Z,11Z,14Z,17Z)-OH(5)/22:2(13Z,16Z)); PC(20:5(6E,8Z,11Z,14Z,17Z)-OH(5)/22:3(10Z,13Z,16Z)); PC(20:5(6E,8Z,11Z,14Z,17Z)-OH(5)/22:4(7Z,10Z,13Z,16Z)); PC(20:5(6E,8Z,11Z,14Z,17Z)-OH(5)/22:5(4Z,7Z,10Z,13Z,16Z)); PC(20:5(6E,8Z,11Z,14Z,17Z)-OH(5)/22:5(7Z,10Z,13Z,16Z,19Z)); PC(20:5(6E,8Z,11Z,14Z,17Z)-OH(5)/22:6(4Z,7Z,10Z,13Z,16Z,19Z)); PC(20:5(6E,8Z,11Z,14Z,17Z)-OH(5)/24:0); PC(20:5(6E,8Z,11Z,14Z,17Z)-OH(5)/24:1(15Z)); PC(20:5(6E,8Z,11Z,14Z,17Z)-OH(5)/2:0); PC(20:5(6E,8Z,11Z,14Z,17Z)-OH(5)/DiMe(11,3)); PC(20:5(6E,8Z,11Z,14Z,17Z)-OH(5)/DiMe(11,5)); PC(20:5(6E,8Z,11Z,14Z,17Z)-OH(5)/DiMe(13,5)); PC(20:5(6E,8Z,11Z,14Z,17Z)-OH(5)/DiMe(9,3)); PC(20:5(6E,8Z,11Z,14Z,17Z)-OH(5)/DiMe(9,5)); PC(20:5(6E,8Z,11Z,14Z,17Z)-OH(5)/P-16:0); PC(20:5(6E,8Z,11Z,14Z,17Z)-OH(5)/P-18:0); PC(20:5(6E,8Z,11Z,14Z,17Z)-OH(5)/P-18:1(11Z)); PC(20:5(6E,8Z,11Z,14Z,17Z)-OH(5)/P-18:1(9Z)); PC(20:5(7Z,9Z,11E,13E,17Z)-3OH(5,6,15)/14:0); PC(20:5(7Z,9Z,11E,13E,17Z)-3OH(5,6,15)/14:1(9Z)); PC(20:5(7Z,9Z,11E,13E,17Z)-3OH(5,6,15)/15:0); PC(20:5(7Z,9Z,11E,13E,17Z)-3OH(5,6,15)/16:0); PC(20:5(7Z,9Z,11E,13E,17Z)-3OH(5,6,15)/16:1(9Z)); PC(20:5(7Z,9Z,11E,13E,17Z)-3OH(5,6,15)/17:0); PC(20:5(7Z,9Z,11E,13E,17Z)-3OH(5,6,15)/18:0); PC(20:5(7Z,9Z,11E,13E,17Z)-3OH(5,6,15)/18:1(11Z)); PC(20:5(7Z,9Z,11E,13E,17Z)-3OH(5,6,15)/18:1(9Z)); PC(20:5(7Z,9Z,11E,13E,17Z)-3OH(5,6,15)/18:2(9Z,12Z)); PC(20:5(7Z,9Z,11E,13E,17Z)-3OH(5,6,15)/18:3(6Z,9Z,12Z)); PC(20:5(7Z,9Z,11E,13E,17Z)-3OH(5,6,15)/18:3(9Z,12Z,15Z)); PC(20:5(7Z,9Z,11E,13E,17Z)-3OH(5,6,15)/18:4(6Z,9Z,12Z,15Z)); PC(20:5(7Z,9Z,11E,13E,17Z)-3OH(5,6,15)/20:0); PC(20:5(7Z,9Z,11E,13E,17Z)-3OH(5,6,15)/20:1(11Z)); PC(20:5(7Z,9Z,11E,13E,17Z)-3OH(5,6,15)/20:2(11Z,14Z))